# Butanoate metabolism - Streptococcus sp. KHUD_010
KEGG pathway stkh00650
Organism: Streptococcus sp. KHUD_010 (Prokaryotes > Bacteria > Bacilli > Streptococcus)
The steps and any description are KEGG's general ones. This genome's genes are matched to them by orthology.
Only part of this genome's gene assignments is listed here.
Class: Metabolism > Carbohydrate metabolism

## Reactions
- Pyruvate => Acetyl-CoA. Acetyl-CoA + Formate <=> CoA + Pyruvate (R00212, EC 2.3.1.54). Catalysed by formate C-acetyltransferase: pflB (ABKA15_08325).
- Butanal => Butanoyl-CoA. Butanal + CoA + NAD+ <=> Butanoyl-CoA + NADH + H+ (R01172, EC 1.2.1.10). Catalysed by acetaldehyde dehydrogenase / alcohol dehydrogenase: adhE (ABKA15_08890).
